A KEGG organism pathway
Organism: Rhizobium leguminosarum bv. trifolii WSM2304 (Prokaryotes > Bacteria > Alphaproteobacteria > Rhizobium)
Genes are placed on KEGG's reference pathway by orthology. The organism may not use every step.
Only part of this genome's gene assignments is listed here.

Reaction sequence 1:
Step 1: D-Glucuronate <=> D-Fructuronate (R01482, EC 5.3.1.12). Catalysed by glucuronate isomerase: Rleg2_4023.
Step 2: D-Fructuronate <=> D-Mannonate. D-Mannonate + NAD+ <=> D-Fructuronate + NADH + H+ (R02454, EC 1.1.1.57). Catalysed by fructuronate reductase: Rleg2_4022.
Step 3: D-Mannonate <=> 2-Dehydro-3-deoxy-D-gluconate. D-Mannonate <=> 2-Dehydro-3-deoxy-D-gluconate + H2O (R05606, EC 4.2.1.8). Catalysed by mannonate dehydratase: Rleg2_1690, Rleg2_6490.
Step 4: 2-Dehydro-3-deoxy-D-gluconate <=> 2-Dehydro-3-deoxy-6-phospho-D-gluconate. ATP + 2-Dehydro-3-deoxy-D-gluconate <=> ADP + 2-Dehydro-3-deoxy-6-phospho-D-gluconate (R01541, EC 2.7.1.45). Catalysed by 2-dehydro-3-deoxygluconokinase: Rleg2_2840.
Step 5: 2-Dehydro-3-deoxy-6-phospho-D-gluconate <=> Pyruvate + D-Glyceraldehyde 3-phosphate. 2-Dehydro-3-deoxy-6-phospho-D-gluconate <=> D-Glyceraldehyde 3-phosphate + Pyruvate (R05605, EC 4.1.2.14). Catalysed by 2-dehydro-3-deoxyphosphogluconate aldolase / (4S)-4-hydroxy-2-oxoglutarate aldolase: Rleg2_3397.

Further reactions:
* UDP-glucose <=> UDP-glucuronate. UDP-glucose + H2O + 2 NAD+ <=> UDP-glucuronate + 2 NADH + 2 H+ (R00286, EC 1.1.1.22). Catalysed by UDPglucose 6-dehydrogenase: Rleg2_2987.
* Xylitol <=> D-Xylulose. Xylitol + NAD+ <=> D-Xylulose + NADH + H+ (R01896, EC 1.1.1.9). Catalysed by D-xylulose reductase: Rleg2_5833.
* D-Xylulose <=> D-Xylulose 5-phosphate. ATP + D-Xylulose <=> ADP + D-Xylulose 5-phosphate (R01639, EC 2.7.1.17). Catalysed by xylulokinase: Rleg2_3412.
* D-Glucose 1-phosphate => UDP-glucose. UTP + D-Glucose 1-phosphate <=> Diphosphate + UDP-glucose (R00289, EC 2.7.7.9). Catalysed by UTP--glucose-1-phosphate uridylyltransferase: Rleg2_3313.
* D-Galacturonate <=> D-Tagaturonate (R01983, EC 5.3.1.12). Catalysed by glucuronate isomerase: Rleg2_4023.
* L-Xylulose <=> L-Lyxose (R01906, EC 5.3.1.-). Catalysed by L-rhamnose isomerase / sugar isomerase: Rleg2_5806.
* D-Xylonate <=> 2-Dehydro-3-deoxy-D-xylonate. D-Xylonate <=> 2-Dehydro-3-deoxy-D-xylonate + H2O (R02429, EC 4.2.1.82). Catalysed by xylonate dehydratase: Rleg2_3093.
* 2,5-Dioxopentanoate => 2-Oxoglutarate. 2,5-Dioxopentanoate + NADP+ + H2O <=> 2-Oxoglutarate + NADPH + H+ (R00264, EC 1.2.1.26). Catalysed by 2,5-dioxopentanoate dehydrogenase: Rleg2_5410.
* D-Xylose <=> D-Xylulose (R01432, EC 5.3.1.5). Catalysed by xylose isomerase: Rleg2_3411.
* 5-Dehydro-4-deoxy-D-glucuronate <=> (4S)-4,6-Dihydroxy-2,5-dioxohexanoate (R04383, EC 5.3.1.17). Catalysed by 4-deoxy-L-threo-5-hexosulose-uronate ketol-isomerase: Rleg2_5662.
* 4-Deoxy-L-threo-hex-4-enopyranuronate <=> 5-Dehydro-4-deoxy-D-glucuronate (R13196, EC 4.2.99.25). Catalysed by unsaturated pyranuronate lyase: Rleg2_5828.
* 2-Dehydro-3-deoxy-D-gluconate <=> (4S)-4,6-Dihydroxy-2,5-dioxohexanoate. 2-Dehydro-3-deoxy-D-gluconate + NAD+ <=> (4S)-4,6-Dihydroxy-2,5-dioxohexanoate + NADH + H+ (R01542, EC 1.1.1.127). Catalysed by 2-dehydro-3-deoxy-D-gluconate 5-dehydrogenase: Rleg2_5663.
* D-Ribulose 5-phosphate <=> D-Xylulose 5-phosphate (R01529, EC 5.1.3.1). Catalysed by ribulose-phosphate 3-epimerase: Rleg2_1918, Rleg2_5488.
* D-Ribulose <=> D-Ribulose 5-phosphate. ATP + D-Ribulose <=> ADP + D-Ribulose 5-phosphate (R01526, EC 2.7.1.47). Catalysed by D-ribulokinase: Rleg2_2495, Rleg2_3444.
* Ribitol <=> D-Ribulose. Ribitol + NAD+ <=> D-Ribulose + NADH + H+ (R01895, EC 1.1.1.56). Catalysed by ribitol 2-dehydrogenase: Rleg2_0263, Rleg2_4590.

This pathway is Pentose and glucuronate interconversions - Rhizobium leguminosarum bv. trifolii WSM2304.
KEGG pathway rlt00040
Class: Metabolism > Carbohydrate metabolism

Modules complete in this genome:
* Glucuronate degradation, glucuronate => pyruvate + glyceraldehyde-3P (M00061)
